mut-chem (babakml/FBA_perturbation): Transport, extracellular
Organism: an organism or community that the file does not name
23 reactions and 16 genes.
The model file names no subsystems; reactions are grouped by the subsystem or pathway that their identifiers have in BiGG, VMH, KEGG or MetaCyc, so a group may be only a fragment of its pathway.

reaction | equation | compartment | EC | gene rule | PMID
ASPt6: L-aspartate transport in via proton symport | L-Aspartate [extracellular space] + H+ [extracellular space] <=> H+ [cytosol] + L-Aspartate [cytosol] | several | - | EF0387 | -
GSNt: guanosine transport in/out via proton symporter | Guanosine [extracellular space] + H+ [extracellular space] => H+ [cytosol] + Guanosine [cytosol] | several | - | EF0179 and EF0178 | -
CO2t: CO2 transport out via diffusion | CO2 [extracellular space] <=> CO2 [cytosol] | several | - | unknown gene | -
FORt: formate transport via proton symport (or antiport depending on reaction direction) | Formate [extracellular space] <=> Formate [cytosol] | several | - | EF0094 or EF3069 or EF1386 | -
GUAt2: guanine transport in via proton symport | H+ [extracellular space] + Guanine [extracellular space] => Guanine [cytosol] + H+ [cytosol] | several | - | EF2935 | -
CSNt6: cytosine transport in/out via proton symporter | H+ [extracellular space] + Cytosine [extracellular space] <=> Cytosine [cytosol] + H+ [cytosol] | several | - | EF3277 and EF0178 and EF0179 | -
MALt: malate transport in via proton symport | H+ [extracellular space] + L-Malate [extracellular space] => L-Malate [cytosol] + H+ [cytosol] | several | - | EF1920 | -
H2St: hydrogen sulfide diffusion | Hydrogen sulfide [cytosol] <=> hydrogen sulfide [cell] | several | - | unknown gene | -
ADEt: adenine transporter | Adenine [extracellular space] <=> Adenine [cytosol] | several | - | unknown gene | -
HXANt2: hypoxanthine transport in via proton symport | H+ [extracellular space] + Hypoxanthine [extracellular space] => H+ [cytosol] + Hypoxanthine [cytosol] | several | - | EF2935 | -
GLYCLTt2r: glycolate transport via proton symport, reversible | H+ [extracellular space] + Glycolate [extracellular space] <=> Glycolate [cytosol] + H+ [cytosol] | several | - | unknown gene | -
URIt: uridine transport in/out via proton symporter | H+ [extracellular space] + Uridine [extracellular space] => H+ [cytosol] + Uridine [cytosol] | several | - | EF0179 and EF0178 | -
GLUt6: L-glutamate transport in/out via proton symporter | H+ [extracellular space] + L-Glutamate [extracellular space] <=> L-Glutamate [cytosol] + H+ [cytosol] | several | - | EF0744 or EF3022 or EF0387 | -
FUMt: fumarate transport in via proton symport | H+ [extracellular space] + Fumarate [extracellular space] => Fumarate [cytosol] + H+ [cytosol] | several | - | EF1920 | -
RIBt2: ribose transport in via proton symporter | H+ [extracellular space] + D-Ribose [extracellular space] => D-Ribose [cytosol] + H+ [cytosol] | several | - | EF2959 | -
BTNt2i: Biotin uptake | H+ [extracellular space] + Biotin [extracellular space] => Biotin [cytosol] + H+ [cytosol] | several | - | EF3072 | -
NH4t: ammonium transporter family protein | Ammonium [extracellular space] <=> Ammonium [cytosol] | several | - | EF0547 | -
PACALDt: phenylacetaldehyde transport | Phenylacetaldehyde [cytosol] <=> Phenylacetaldehyde [extracellular space] | several | - | unknown gene | -
PYRt2: pyruvate reversible transport via proton symport | H+ [extracellular space] + Pyruvate [extracellular space] <=> Pyruvate [cytosol] + H+ [cytosol] | several | - | unknown gene | -
NACUP: Nicotinic acid uptake | Nicotinate [extracellular space] => Nicotinate [cytosol] | several | - | EF0739 | -
O2t: O2 transport in via diffusion | O2 [extracellular space] <=> O2 [cytosol] | several | - | unknown gene | -
ACALDt: acetaldehyde reversible transport | Acetaldehyde [extracellular space] <=> Acetaldehyde [cytosol] | several | - | unknown gene | -
PNTOt2: Pantothenate reversible transport via proton symport | pnto_R [extracellular space] + H+ [extracellular space] <=> pnto_R [cytosol] + H+ [cytosol] | several | - | EF2657 | -